A KEGG organism pathway
Organism: Denitrificimonas caeni (Prokaryotes > Bacteria > other Gammaproteobacteria > Denitrificimonas)
Projected from a reference pathway through KEGG orthologs, so not all of it need apply to this organism.

## Reaction sequence 1
1. Pyruvate => (S)-2-Acetolactate. (S)-2-Acetolactate + CO2 <=> 2 Pyruvate (R00226, EC 2.2.1.6). Catalysed by acetolactate synthase I/II/III large subunit: O6P33_03975, O6P33_10115; acetolactate synthase I/III small subunit: ilvN (O6P33_03980).
2. (S)-2-Acetolactate <=> 3-Hydroxy-3-methyl-2-oxobutanoic acid (R05071, EC 1.1.1.86). Catalysed by ketol-acid reductoisomerase: ilvC (O6P33_03985).
3. 3-Hydroxy-3-methyl-2-oxobutanoic acid => (R)-2,3-Dihydroxy-3-methylbutanoate. (R)-2,3-Dihydroxy-3-methylbutanoate + NADP+ <=> 3-Hydroxy-3-methyl-2-oxobutanoic acid + NADPH + H+ (R04440, EC 1.1.1.86). Catalysed by ketol-acid reductoisomerase: ilvC.
- Alternative to steps 2-3: (S)-2-Acetolactate => (R)-2,3-Dihydroxy-3-methylbutanoate. (R)-2,3-Dihydroxy-3-methylbutanoate + NADP+ <=> (S)-2-Acetolactate + NADPH + H+ (R04439, EC 1.1.1.86). Catalysed by ketol-acid reductoisomerase: ilvC.
4. (R)-2,3-Dihydroxy-3-methylbutanoate => 3-Methyl-2-oxobutanoic acid. (R)-2,3-Dihydroxy-3-methylbutanoate <=> 3-Methyl-2-oxobutanoic acid + H2O (R04441, EC 4.2.1.9). Catalysed by dihydroxy-acid dehydratase: ilvD (O6P33_03065).
5. 3-Methyl-2-oxobutanoic acid <=> L-Valine. L-Valine + 2-Oxoglutarate <=> 3-Methyl-2-oxobutanoic acid + L-Glutamate (R01214, EC 2.6.1.42). Catalysed by branched-chain amino acid aminotransferase: O6P33_03895.
6. New starting compound: 2-Oxobutanoate => (S)-2-Aceto-2-hydroxybutanoate. Pyruvate + 2-Oxobutanoate <=> (S)-2-Aceto-2-hydroxybutanoate + CO2 (R08648, EC 2.2.1.6). Catalysed by acetolactate synthase I/II/III large subunit: O6P33_03975, O6P33_10115; acetolactate synthase I/III small subunit: ilvN.
7. (S)-2-Aceto-2-hydroxybutanoate <=> (R)-3-Hydroxy-3-methyl-2-oxopentanoate (R05069, EC 1.1.1.86). Catalysed by ketol-acid reductoisomerase: ilvC.
8. (R)-3-Hydroxy-3-methyl-2-oxopentanoate => (R)-2,3-Dihydroxy-3-methylpentanoate. (R)-2,3-Dihydroxy-3-methylpentanoate + NADP+ <=> (R)-3-Hydroxy-3-methyl-2-oxopentanoate + NADPH + H+ (R05068, EC 1.1.1.86). Catalysed by ketol-acid reductoisomerase: ilvC.
9. (R)-2,3-Dihydroxy-3-methylpentanoate => (S)-3-Methyl-2-oxopentanoic acid. (R)-2,3-Dihydroxy-3-methylpentanoate <=> (S)-3-Methyl-2-oxopentanoic acid + H2O (R05070, EC 4.2.1.9). Catalysed by dihydroxy-acid dehydratase: ilvD.
10. (S)-3-Methyl-2-oxopentanoic acid <=> L-Isoleucine. L-Isoleucine + 2-Oxoglutarate <=> (S)-3-Methyl-2-oxopentanoic acid + L-Glutamate (R02199, EC 2.6.1.42). Catalysed by branched-chain amino acid aminotransferase: O6P33_03895.

## Reaction sequence 2
1. Oxaloacetate + Acetyl-CoA => Citrate. Citrate + CoA <=> Acetyl-CoA + H2O + Oxaloacetate (R00351, EC 2.3.3.1, 2.3.3.5). Catalysed by citrate synthase: gltA (O6P33_06675); 2-methylcitrate synthase: prpC (O6P33_10040).
2. Citrate => Isocitrate. Citrate <=> cis-Aconitate + H2O (R01325, EC 4.2.1.3). Catalysed by aconitate hydratase: O6P33_09240; aconitate hydratase 2 / 2-methylisocitrate dehydratase: acnB (O6P33_09455). Then: Isocitrate <=> cis-Aconitate + H2O (R01900, EC 4.2.1.3). Catalysed by aconitate hydratase: O6P33_09240; aconitate hydratase 2 / 2-methylisocitrate dehydratase: acnB. Alternatively: Citrate <=> Isocitrate (R01324, EC 4.2.1.3). Catalysed by aconitate hydratase: O6P33_09240; aconitate hydratase 2 / 2-methylisocitrate dehydratase: acnB.
3. Isocitrate => 2-Oxoglutarate. Isocitrate + NADP+ <=> Oxalosuccinate + NADPH + H+ (R01899, EC 1.1.1.42). Catalysed by isocitrate dehydrogenase: icd (O6P33_08425). Then: Oxalosuccinate <=> 2-Oxoglutarate + CO2 (R00268, EC 1.1.1.42). Catalysed by isocitrate dehydrogenase: icd. Alternatively: Isocitrate + NADP+ <=> 2-Oxoglutarate + CO2 + NADPH + H+ (R00267, EC 1.1.1.42). Catalysed by isocitrate dehydrogenase: icd.

## Reaction sequence 3
1. 3-Methyl-2-oxobutanoic acid + Acetyl-CoA => alpha-Isopropylmalate. alpha-Isopropylmalate + CoA <=> Acetyl-CoA + 3-Methyl-2-oxobutanoic acid + H2O (R01213, EC 2.3.3.13). Catalysed by 2-isopropylmalate synthase: O6P33_01040, leuA (O6P33_10630).
2. alpha-Isopropylmalate => (2R,3S)-3-Isopropylmalate. alpha-Isopropylmalate <=> 2-Isopropylmaleate + H2O (R03968, EC 4.2.1.33). Catalysed by 3-isopropylmalate/(R)-2-methylmalate dehydratase large subunit: leuC (O6P33_09115); 3-isopropylmalate/(R)-2-methylmalate dehydratase small subunit: leuD (O6P33_09110). Then: (2R,3S)-3-Isopropylmalate <=> 2-Isopropylmaleate + H2O (R04001, EC 4.2.1.33). Catalysed by 3-isopropylmalate/(R)-2-methylmalate dehydratase large subunit: leuC; 3-isopropylmalate/(R)-2-methylmalate dehydratase small subunit: leuD.
3. (2R,3S)-3-Isopropylmalate => 4-Methyl-2-oxopentanoate. (2R,3S)-3-Isopropylmalate + NAD+ <=> (2S)-2-Isopropyl-3-oxosuccinate + NADH + H+ (R04426, EC 1.1.1.85). Catalysed by 3-isopropylmalate dehydrogenase: leuB (O6P33_09105). Then: 4-Methyl-2-oxopentanoate + CO2 <=> (2S)-2-Isopropyl-3-oxosuccinate (R01652). Non-enzymatic.

## Reaction sequence 4
1. L-Aspartate => 4-Phospho-L-aspartate. ATP + L-Aspartate <=> ADP + 4-Phospho-L-aspartate (R00480, EC 2.7.2.4). Catalysed by aspartate kinase: O6P33_02405, O6P33_10555.
2. 4-Phospho-L-aspartate => L-Aspartate 4-semialdehyde. L-Aspartate 4-semialdehyde + Orthophosphate + NADP+ <=> 4-Phospho-L-aspartate + NADPH + H+ (R02291, EC 1.2.1.11). Catalysed by aspartate-semialdehyde dehydrogenase: asd (O6P33_09100).
3. L-Aspartate 4-semialdehyde => L-2,4-Diaminobutanoate. L-Glutamate + L-Aspartate 4-semialdehyde <=> 2-Oxoglutarate + L-2,4-Diaminobutanoate (R06977, EC 2.6.1.76). Catalysed by diaminobutyrate-2-oxoglutarate transaminase: ectB (O6P33_02415).
4. L-2,4-Diaminobutanoate => N(gamma)-Acetyldiaminobutyrate. L-2,4-Diaminobutanoate + Acetyl-CoA <=> N(gamma)-Acetyldiaminobutyrate + CoA (R06978, EC 2.3.1.178). Catalysed by L-2,4-diaminobutyric acid acetyltransferase: ectA (O6P33_02420).
5. N(gamma)-Acetyldiaminobutyrate => Ectoine. N(gamma)-Acetyldiaminobutyrate <=> H2O + Ectoine (R06979, EC 4.2.1.108). Catalysed by L-ectoine synthase: O6P33_02410.

## Reaction sequence 5
1. Pyruvate + Thiamin diphosphate => 2-(alpha-Hydroxyethyl)thiamine diphosphate. Pyruvate + Thiamin diphosphate <=> 2-(alpha-Hydroxyethyl)thiamine diphosphate + CO2 (R00014, EC 1.2.4.1, 2.2.1.6). Catalysed by pyruvate dehydrogenase E1 component: aceE (O6P33_03905); acetolactate synthase I/II/III large subunit: O6P33_03975, O6P33_10115; acetolactate synthase I/III small subunit: ilvN.
2. 2-(alpha-Hydroxyethyl)thiamine diphosphate + Enzyme N6-(lipoyl)lysine <=> [Dihydrolipoyllysine-residue acetyltransferase] S-acetyldihydrolipoyllysine + Thiamin diphosphate (R03270, EC 1.2.4.1). Catalysed by pyruvate dehydrogenase E1 component: aceE.
3. [Dihydrolipoyllysine-residue acetyltransferase] S-acetyldihydrolipoyllysine => Acetyl-CoA + Enzyme N6-(dihydrolipoyl)lysine. Acetyl-CoA + Enzyme N6-(dihydrolipoyl)lysine <=> CoA + [Dihydrolipoyllysine-residue acetyltransferase] S-acetyldihydrolipoyllysine (R02569, EC 2.3.1.12). Catalysed by pyruvate dehydrogenase E2 component (dihydrolipoyllysine-residue acetyltransferase): aceF (O6P33_03910).
- Alternative to steps 1-3: Pyruvate => Acetyl-CoA. Pyruvate + CoA + NAD+ <=> Acetyl-CoA + CO2 + NADH + H+ (R00209, EC 1.2.1.104). Catalysed by pyruvate dehydrogenase E1 component: aceE; dihydrolipoyl dehydrogenase: lpdA (O6P33_06710), O6P33_09670; pyruvate dehydrogenase E2 component (dihydrolipoyllysine-residue acetyltransferase): aceF. Alternatively: 2 Reduced ferredoxin + Acetyl-CoA + CO2 + 2 H+ <=> 2 Oxidized ferredoxin + Pyruvate + CoA (R01196, EC 1.2.7.1). Catalysed by pyruvate-ferredoxin/flavodoxin oxidoreductase: nifJ (O6P33_10110). Alternatively: Pyruvate + CoA + Oxidized flavodoxin <=> Acetyl-CoA + CO2 + Reduced flavodoxin (R10866, EC 1.2.8.1). Catalysed by pyruvate-ferredoxin/flavodoxin oxidoreductase: nifJ.
4. Enzyme N6-(dihydrolipoyl)lysine => Enzyme N6-(lipoyl)lysine. Enzyme N6-(dihydrolipoyl)lysine + NAD+ <=> Enzyme N6-(lipoyl)lysine + NADH + H+ (R07618, EC 1.8.1.4). Catalysed by dihydrolipoyl dehydrogenase: lpdA, O6P33_09670.

## Reaction sequence 6 (genes listed for only part of it)
1. L-Glutamate => N-Acetyl-L-glutamate. Acetyl-CoA + L-Glutamate <=> CoA + N-Acetyl-L-glutamate (R00259, EC 2.3.1.1). Catalysed by glutamate N-acetyltransferase / amino-acid N-acetyltransferase: argJ (O6P33_12855); amino-acid N-acetyltransferase: argA (O6P33_02180).
2. N-Acetyl-L-glutamate => N-Acetyl-L-glutamate 5-phosphate. ATP + N-Acetyl-L-glutamate <=> ADP + N-Acetyl-L-glutamate 5-phosphate (R02649, EC 2.7.2.8). Catalysed by acetylglutamate kinase: argB (O6P33_01105).
3. N-Acetyl-L-glutamate 5-phosphate => N-Acetyl-L-glutamate 5-semialdehyde. N-Acetyl-L-glutamate 5-semialdehyde + Orthophosphate + NADP+ <=> N-Acetyl-L-glutamate 5-phosphate + NADPH + H+ (R03443, EC 1.2.1.38). Catalysed by N-acetyl-gamma-glutamyl-phosphate reductase: argC (O6P33_00935).
4. N-Acetyl-L-glutamate 5-semialdehyde => N-Acetylornithine. Reaction R02283. No gene is listed for this step.
5. N-Acetylornithine => L-Ornithine. N-Acetylornithine + L-Glutamate <=> L-Ornithine + N-Acetyl-L-glutamate (R02282, EC 2.3.1.35). Catalysed by glutamate N-acetyltransferase / amino-acid N-acetyltransferase: argJ.

## Reaction sequence 7 (genes listed for only part of it)
1. Pyruvate => (R)-2-Methylmalate. Reaction R07399. No gene is listed for this step.
2. (R)-2-Methylmalate => 2-Methylmaleate. (R)-2-Methylmalate <=> 2-Methylmaleate + H2O (R03896, EC 4.2.1.35). Catalysed by 3-isopropylmalate/(R)-2-methylmalate dehydratase large subunit: leuC; 3-isopropylmalate/(R)-2-methylmalate dehydratase small subunit: leuD.
3. 2-Methylmaleate => D-erythro-3-Methylmalate. 2-Methylmaleate + H2O <=> D-erythro-3-Methylmalate (R03898, EC 4.2.1.35). Catalysed by 3-isopropylmalate/(R)-2-methylmalate dehydratase large subunit: leuC; 3-isopropylmalate/(R)-2-methylmalate dehydratase small subunit: leuD.
4. D-erythro-3-Methylmalate => 2-Oxobutanoate. 2-Oxobutanoate + CO2 + NADH + H+ <=> D-erythro-3-Methylmalate + NAD+ (R00994, EC 1.1.1.85). Catalysed by 3-isopropylmalate dehydrogenase: leuB.

## Further reactions
- 2-Oxoglutarate <=> L-Glutamate. L-Alanine + 2-Oxoglutarate <=> Pyruvate + L-Glutamate (R00258, EC 2.6.1.2). Catalysed by alanine-synthesizing transaminase: O6P33_11125.
- 2-Oxoglutarate => Succinyl-CoA. 2-Oxoglutarate + CoA + NAD+ <=> Succinyl-CoA + CO2 + NADH + H+ (R08549, EC 1.2.1.105). Catalysed by 2-oxoglutarate dehydrogenase E1 component: O6P33_06700; dihydrolipoyl dehydrogenase: lpdA, O6P33_09670; 2-oxoglutarate dehydrogenase E2 component (dihydrolipoamide succinyltransferase): odhB (O6P33_06705).
- 2-Oxoadipate => Glutaryl-CoA. 2-Oxoadipate + CoA + NAD+ <=> Glutaryl-CoA + CO2 + NADH + H+ (R01933, EC 1.2.1.-). Catalysed by dihydrolipoyl dehydrogenase: lpdA, O6P33_09670; 2-oxoglutarate dehydrogenase E2 component (dihydrolipoamide succinyltransferase): odhB.
- 3-Methyl-2-oxobutanoic acid => 2-Methylpropanoyl-CoA. 3-Methyl-2-oxobutanoic acid + CoA + NAD+ <=> 2-Methylpropanoyl-CoA + CO2 + NADH + H+ (R01210, EC 1.2.1.25). Catalysed by dihydrolipoyl dehydrogenase: lpdA, O6P33_09670.
- 2-Oxobutanoate <=> (S)-2-Aminobutanoate. (S)-2-Aminobutanoate + 2-Oxoglutarate <=> 2-Oxobutanoate + L-Glutamate (R10991, EC 2.6.1.42). Catalysed by branched-chain amino acid aminotransferase: O6P33_03895.
- (S)-3-Methyl-2-oxopentanoic acid => (S)-2-Methylbutanoyl-CoA. (S)-3-Methyl-2-oxopentanoic acid + CoA + NAD+ <=> (S)-2-Methylbutanoyl-CoA + CO2 + NADH + H+ (R03171, EC 1.2.1.25). Catalysed by dihydrolipoyl dehydrogenase: lpdA, O6P33_09670.
- alpha-Isopropylmalate => (2R,3S)-3-Isopropylmalate. (2R,3S)-3-Isopropylmalate <=> alpha-Isopropylmalate (R10170, EC 4.2.1.33). Catalysed by 3-isopropylmalate/(R)-2-methylmalate dehydratase large subunit: leuC; 3-isopropylmalate/(R)-2-methylmalate dehydratase small subunit: leuD.
- (2R,3S)-3-Isopropylmalate => 4-Methyl-2-oxopentanoate. (2R,3S)-3-Isopropylmalate + NAD+ <=> 4-Methyl-2-oxopentanoate + CO2 + NADH + H+ (R10052, EC 1.1.1.85). Catalysed by 3-isopropylmalate dehydrogenase: leuB.
- 4-Methyl-2-oxopentanoate <=> L-Leucine. L-Leucine + 2-Oxoglutarate <=> 4-Methyl-2-oxopentanoate + L-Glutamate (R01090, EC 2.6.1.42). Catalysed by branched-chain amino acid aminotransferase: O6P33_03895.
- 4-Methyl-2-oxopentanoate => 3-Methylbutanoyl-CoA. 4-Methyl-2-oxopentanoate + CoA + NAD+ <=> 3-Methylbutanoyl-CoA + CO2 + NADH + H+ (R01651, EC 1.2.1.25). Catalysed by dihydrolipoyl dehydrogenase: lpdA, O6P33_09670.
- 2-(2'-Methylthio)ethylmalic acid <=> 3-(2'-Methylthio)ethylmalic acid (R08620, EC 4.2.1.170). Catalysed by 3-isopropylmalate/(R)-2-methylmalate dehydratase large subunit: leuC.
- Links 2-Oxo-5-methylthiopentanoic acid and Homomethionine. 2-Oxo-5-methylthiopentanoic acid + L-Amino acid <=> Homomethionine + 2-Oxo acid (R08622, EC 2.6.1.-). Catalysed by branched-chain amino acid aminotransferase: O6P33_03895.
- 2-(3'-Methylthio)propylmalic acid <=> 3-(3'-Methylthio)propylmalic acid (R08624, EC 4.2.1.170). Catalysed by 3-isopropylmalate/(R)-2-methylmalate dehydratase large subunit: leuC.
- Links 2-Oxo-6-methylthiohexanoic acid and Dihomomethionine. 2-Oxo-6-methylthiohexanoic acid + L-Amino acid <=> Dihomomethionine + 2-Oxo acid (R08626, EC 2.6.1.-). Catalysed by branched-chain amino acid aminotransferase: O6P33_03895.
- 2-(4'-Methylthio)butylmalic acid <=> 3-(4'-Methylthio)butylmalic acid (R08628, EC 4.2.1.170). Catalysed by 3-isopropylmalate/(R)-2-methylmalate dehydratase large subunit: leuC.
- 2-(5'-Methylthio)pentylmalic acid <=> 3-(5'-Methylthio)pentylmalic acid (R08634, EC 4.2.1.170). Catalysed by 3-isopropylmalate/(R)-2-methylmalate dehydratase large subunit: leuC.
- 2-(6'-Methylthio)hexylmalic acid <=> 3-(6'-Methylthio)hexylmalic acid (R08641, EC 4.2.1.170). Catalysed by 3-isopropylmalate/(R)-2-methylmalate dehydratase large subunit: leuC.
- 2-(7'-Methylthio)heptylmalic acid <=> 3-(7'-Methylthio)heptylmalic acid (R08645, EC 4.2.1.170). Catalysed by 3-isopropylmalate/(R)-2-methylmalate dehydratase large subunit: leuC.

This pathway is 2-Oxocarboxylic acid metabolism - Denitrificimonas caeni.
KEGG pathway dce01210
Class: Pathway map

2-Oxocarboxylic acids, also called 2-oxo acids and alpha-keto acids, are the most elementary set of metabolites that includes pyruvate (2-oxopropanoate), 2-oxobutanoate, oxaloacetate (2-oxosuccinate) and 2-oxoglutarate. This diagram illustrates the architecture of chain extension and modification reaction modules for 2-oxocarboxylic acids. The chain extension module RM001 is a tricarboxylic pathway where acetyl-CoA derived carbon is used to extend the chain length by one. The chain modification modules RM002 (including RM032) and RM033, together with a reductive amination step (RC00006 or RC00036), generate basic and branched-chain amino acids, respectively. The modification module RM030 is used in the biosynthesis of glucosinolates, a class of plant secondary metabolites, for conversion to oxime followed by addition of thio-glucose moiety. Furthermore, the chain extension from 2-oxoadipate to 2-oxosuberate is followed by coenzyme B biosynthesis in methonogenic archaea.

## Modules complete in this genome
- Valine/isoleucine biosynthesis, pyruvate => valine / 2-oxobutanoate => isoleucine (M00019)
- Ectoine biosynthesis, aspartate => ectoine (M00033)
- Citrate cycle, first carbon oxidation, oxaloacetate => 2-oxoglutarate (M00010)
- Citrate cycle, second carbon oxidation, 2-oxoglutarate => oxaloacetate (M00011)
- Leucine biosynthesis, 2-oxoisovalerate => 2-oxoisocaproate (M00432)
- Pyruvate oxidation, pyruvate => acetyl-CoA (M00307)
